One subsystem of Gut microbiome atlas model msp_1234, a genome-scale metabolic model of Parvimonas micra (metagenomic species pangenome msp_1234): 9 reactions.
The model file names no subsystems; reactions are grouped by the subsystem or pathway that their identifiers have in BiGG, VMH, KEGG or MetaCyc, so a group may be only a fragment of its pathway.

1. 3alpha,7alpha-dihydroxy-5beta-cholestanate,NADPH:oxygenoxidoreductase (26-hydroxylating), EC 1.14.13.15
   NADPH + O2 + H+ + 3alpha,7alpha-Dihydroxy-5beta-cholestan-26-al <=> H2O + NADP + 3alpha,7alpha-Dihydroxy-5beta-cholestanate  (cytosol)

2. Taurocholate amidohydrolase, EC 3.5.1.24
   H2O + Taurocholate <=> Taurine + Cholate  (cytosol)

3. Choloyl-CoA:glycine N-choloyltransferase, EC 2.3.1.65
   Taurine + Choloyl-CoA => CoA + H+ + Taurocholate  (cytosol)

4. chenodeoxycholoyltaurine amidohydrolase, EC 3.5.1.24, 3.5.1.74
   H2O + Taurochenodeoxycholate <=> Taurine + Chenodiol  (cytosol)

5. 3alpha,7alpha-dihydroxy-5beta-cholanoyl-CoA:taurineN-choloyltransferase, EC 2.3.1.65
   Taurine + Chenodeoxycholoyl-CoA <=> CoA + Taurochenodeoxycholate  (cytosol)

6. Glycochenodeoxycholate amidohydrolase, EC 3.5.1.24
   H2O + Glycochenodeoxycholate <=> Glycine + Chenodiol  (cytosol)

7. Choloyl-CoA:glycine N-choloyltransferase, EC 2.3.1.65
   Glycine + Choloyl-CoA => CoA + H+ + Glycocholate  (cytosol)

8. Glycocholate amidohydrolase, EC 3.5.1.24
   H2O + Glycocholate <=> Glycine + Cholate  (cytosol)

9. 3alpha,7alpha-dihydroxy-5beta-cholanoyl-CoA:glycineN-choloyltransferase, EC 2.3.1.65
   Glycine + Chenodeoxycholoyl-CoA => CoA + Glycochenodeoxycholate  (cytosol)

Subsystem: Primary bile acid biosynthesis